AGORA2 Staphylococcus aureus subsp aureus NBRC 100910: Glyoxylate and dicarboxylate metabolism
Organism: Staphylococcus aureus subsp aureus NBRC 100910
7 reactions and 9 genes.

reaction | equation | compartment | EC | gene rule | PMID
FDH: Formate Dehydrogenase | Formate + NAD+ -> CO2 + NADH | cytosol | 1.2.1.2 | SAUA01S_RS09200 or SAUA01S_RS07430 or SAUA01S_RS09045 | -
GCALDL: Glycoaldehyde:CO2 ligase | CO2 + glycolaldehyde -> H+ + 3-hydroxypyruvate | cytosol | 4.1.1.40 | - | -
GLFRDO: glu-L[c]:ferredoxin oxidoreductase (transaminating) | Oxidized ferredoxin + 2 L-glutamate <-> 2-Oxoglutarate + Reduced ferredoxin + L-glutamine | cytosol | 1.4.7.1 | SAUA01S_RS10045 | -
GLXO1: Glyoxylate Oxidase | glyoxylate + H2O + NAD+ -> 2 H+ + NADH + oxalate(2-) | cytosol | - | SAUA01S_RS11980 or SAUA01S_RS12395 | -
GLYCLTDx: Glycolate dehydrogenase (NAD) | glyoxylate + H+ + NADH -> glycolate + NAD+ | cytosol | 1.1.1.26 | (SAUA01S_RS04070 or SAUA01S_RS09175) and (SAUA01S_RS04070 or SAUA01S_RS09175) | -
GLYCLTDy: Glycolate Dehydrogenase (NADP) | glyoxylate + H+ + NADPH -> glycolate + NADP+ | cytosol | 1.1.1.79 | (SAUA01S_RS09175 or SAUA01S_RS04070) and (SAUA01S_RS09175 or SAUA01S_RS04070) | -
PGLYCP: Phosphoglycolate Phosphatase | 2-phosphonatoglycolate(3-) + H2O -> glycolate + phosphate | cytosol | 3.1.3.18 | SAUA01S_RS09260 | -

Genes: SAUA01S_RS09200, SAUA01S_RS07430, SAUA01S_RS09045, SAUA01S_RS10045, SAUA01S_RS11980, SAUA01S_RS12395, SAUA01S_RS04070, SAUA01S_RS09175, SAUA01S_RS09260